Pyruvate metabolism in Staphylococcus aureus subsp aureus 21193
Subsystem of AGORA2 Staphylococcus aureus subsp aureus 21193, a genome-scale metabolic model of Staphylococcus aureus subsp aureus 21193, version 2.01. It holds 22 reactions and 26 genes.

- Aminoacetaldehyde + Water + Nicotinamide adenine dinucleotide <=> Glycine + 2 proton + Nicotinamide adenine dinucleotide - reduced in the cytosol. aldehyde dehydrogenase (aminoacetaldehyde, nad[c]) (EC 1.2.1.3), encoded by SA21193_RS15585 or SA21193_RS09740.
- (R)-Acetoin + Nicotinamide adenine dinucleotide => Diacetyl + proton + Nicotinamide adenine dinucleotide - reduced in the cytosol. acetoin dehydrogenase (EC 1.1.1.5), encoded by SA21193_RS08350.
- Carbon dioxide + Nicotinamide adenine dinucleotide - reduced + Succinyl-CoA => 2-Oxoglutarate + Coenzyme A + Nicotinamide adenine dinucleotide in the cytosol. 2-Oxogluterate synthase (EC 1.2.4.2, 1.8.1.4, 2.3.1.61), encoded by SA21193_RS04965 or SA21193_RS04960.
- D-Glyceraldehyde + proton + Nicotinamide adenine dinucleotide - reduced <=> Glycerol + Nicotinamide adenine dinucleotide in the cytosol. alcohol dehydrogenase (glycerol) (EC 1.1.1.1), encoded by SA21193_RS14975 or SA21193_RS08225.
- glycerone + Phosphoenolpyruvate => Dihydroxyacetone phosphate + Pyruvate in the cytosol. Dihydroxyacetone phosphotransferase (EC 2.7.1.121), encoded by SA21193_RS14745 or SA21193_RS14745 or SA21193_RS14750 or SA21193_RS14755.
- D-lactate + Nicotinamide adenine dinucleotide <=> proton + Nicotinamide adenine dinucleotide - reduced + Pyruvate in the cytosol. D-Lactate Dehydrogenase (EC 1.1.1.28), encoded by SA21193_RS13585 or SA21193_RS13355.
- Coenzyme A + Pyruvate => Acetyl-CoA + Formate in the cytosol. pyruvate formate lyase (EC 2.3.1.54), encoded by SA21193_RS07855 or SA21193_RS07850.
- Acetaldehyde + Coenzyme A + Nicotinamide adenine dinucleotide <=> Acetyl-CoA + proton + Nicotinamide adenine dinucleotide - reduced in the cytosol. acetaldehyde dehydrogenase (acetylating) (EC 1.2.1.10), encoded by SA21193_RS08225.
- Acetyl-CoA + Carboxybiotin-carboxyl-carrier protein => Holocarboxylase (biotin covalent bound to Lys residue of apoC) + Malonyl-CoA in the cytosol. Acetyl-CoA:carbon-dioxide ligase (ADP-forming) (EC 6.4.1.2), encoded by SA21193_RS05780 and SA21193_RS05785.
- Acetyl-CoA + hydrogenphosphate <=> Acetyl phosphate + Coenzyme A in the cytosol. phosphotransacetylase (EC 2.3.1.8), encoded by SA21193_RS15145.
- Acetate + ATP <=> Acetyl phosphate + ADP in the cytosol. acetate kinase (EC 2.7.2.1), encoded by SA21193_RS05840.
- Acetyl phosphate + Water => Acetate + proton + hydrogenphosphate in the cytosol. acylphosphatase (2) (EC 3.6.1.7), encoded by SA21193_RS04920.
- Water + Pyruvate + Ubiquinone-8 => Acetate + Carbon dioxide + Ubiquinol-8 in the cytosol. pyruvate oxidase (EC 1.2.2.2), encoded by SA21193_RS13435 or SA21193_RS13435.
- proton + Pyruvate => Acetaldehyde + Carbon dioxide in the cytosol. pyruvate decarboxylase (EC 4.1.1.1), encoded by SA21193_RS08035.
- Water + (R)-S-lactoylglutathionate(1-) => Reduced glutathione + proton + D-lactate in the cytosol. Hydroxyacylglutathione Hydrolase (EC 3.1.2.6), encoded by SA21193_RS10930.
- 2 Ferricytochrome c + D-lactate => 2 Ferrocytochrome C + 2 proton + Pyruvate in the cytosol. D-Lactate dehydrogenase irreversible (EC 1.1.2.4, 1.1.2.5), encoded by SA21193_RS13355 or SA21193_RS13585.
- D-lactate + Ubiquinone-8 => Pyruvate + Ubiquinol-8 in the cytosol. D-lactate dehydrogenase (EC 1.1.2.4), encoded by SA21193_RS13355 or SA21193_RS13585.
- Water + (S)-lactaldehyde + Nicotinamide adenine dinucleotide => 2 proton + L-lactate + Nicotinamide adenine dinucleotide - reduced in the cytosol. Lactaldehyde Dehydrogenase (EC 1.2.1.22), encoded by SA21193_RS08130.
- 2 Ferricytochrome c + L-lactate => 2 Ferrocytochrome C + 2 proton + Pyruvate in the cytosol. L-Lactate dehydrogenase, irreversible, encoded by SA21193_RS13805 or SA21193_RS07765.
- L-lactate + Ubiquinone-8 => Pyruvate + Ubiquinol-8 in the cytosol. L-Lactate dehydrogenase (ubiquinone) (EC 1.1.2.3), encoded by SA21193_RS13805 or SA21193_RS07765.
- L-lactate + Menaquinone 8 => Menaquinol 8 + Pyruvate in the cytosol. L-Lactate dehydrogenase (menaquinone) (EC 1.1.2.3), encoded by SA21193_RS07765 or SA21193_RS13805.
- L-malate + Nicotinamide adenine dinucleotide phosphate => Carbon dioxide + Nicotinamide adenine dinucleotide phosphate - reduced + Pyruvate in the cytosol. Malic Enzyme (NADP) (EC 1.1.1.40), encoded by SA21193_RS05790.

Genes: SA21193_RS15585, SA21193_RS09740, SA21193_RS08225, SA21193_RS05780, SA21193_RS05785, SA21193_RS05840, SA21193_RS08350, SA21193_RS04920, SA21193_RS04965, SA21193_RS04960, SA21193_RS14975, SA21193_RS14745, SA21193_RS14750, SA21193_RS14755, SA21193_RS13355, SA21193_RS13585, SA21193_RS10930, SA21193_RS08130, SA21193_RS13805, SA21193_RS07765, SA21193_RS05790, SA21193_RS07855, SA21193_RS07850, SA21193_RS13435, SA21193_RS15145, SA21193_RS08035